One subsystem of KBase model GCF_001021025.1, a genome-scale metabolic model of Corynebacterium epidermidicanis: 11 reactions and 8 genes.
The model file names no subsystems; reactions are grouped by the subsystem or pathway that their identifiers have in BiGG, VMH, KEGG or MetaCyc, so a group may be only a fragment of its pathway.

reaction | equation | compartment | EC | gene rule | PMID
(S)-malate:NAD+ oxidoreductase | NAD + L-Malate <=> NADH + Oxaloacetate + H+ | cytosol | 1.1.1.299, 1.1.1.37 | CEPID_RS09405 | -
acetyl-CoA:oxaloacetate C-acetyltransferase (thioester-hydrolysing) | H2O + Acetyl-CoA + Oxaloacetate => CoA + H+ + Citrate | cytosol | 2.3.3.1, 2.3.3.16, 2.3.3.3 | CEPID_RS03540 | -
citrate hydro-lyase (cis-aconitate-forming) | Citrate <=> H2O + cis-Aconitate | cytosol | 4.2.1.3, 4.2.1.4 | CEPID_RS06355 | -
isocitrate hydro-lyase (cis-aconitate-forming) | Isocitrate <=> H2O + cis-Aconitate | cytosol | 4.2.1.3 | CEPID_RS06355 | -
Succinate:CoA ligase (ADP-forming) | ATP + CoA + Succinate <=> ADP + Phosphate + Succinyl-CoA | cytosol | 6.2.1.5 | CEPID_RS00405 and CEPID_RS00410 | -
succinyl-CoA:enzyme N6-(dihydrolipoyl)lysine S-succinyltransferase | Succinyl-CoA + Dihydrolipoamide <=> CoA + S-Succinyldihydrolipoamide | cytosol | 2.3.1.61 | CEPID_RS04640 | -
3-Carboxy-1-hydroxypropyl-ThPP:lipoamde | Lipoamide + 3-Carboxy-1-hydroxypropyl-ThPP <=> TPP + S-Succinyldihydrolipoamide | cytosol | 1.2.4.2 | CEPID_RS04640 | -
2-Oxoglutarate:Thiamin diphosphate 2-oxidoreductase(decarboxylating | 2-Oxoglutarate + TPP + H+ => CO2 + 3-Carboxy-1-hydroxypropyl-ThPP | cytosol | 1.2.4.2 | CEPID_RS04640 | -
(S)-malate hydro-lyase (fumarate-forming) | L-Malate <=> H2O + Fumarate | cytosol | 4.2.1.2 | CEPID_RS04325 | -
Isocitrate:NADP+ oxidoreductase (decarboxylating) | NADP + Isocitrate <=> NADPH + H+ + Oxalosuccinate | cytosol | 1.1.1.42 | CEPID_RS02620 | -
oxalosuccinate carboxy-lyase (2-oxoglutarate-forming) | H+ + Oxalosuccinate => CO2 + 2-Oxoglutarate | cytosol | 1.1.1.42, 4.1.1.- | CEPID_RS02620 | -

Genes: CEPID_RS02620, CEPID_RS04640, CEPID_RS09405, CEPID_RS00405, CEPID_RS00410, CEPID_RS04325, CEPID_RS06355, CEPID_RS03540

Subsystem: Citrate cycle (TCA cycle)